Cardiolipin Biosynthesis CL(8:0/10:0/11:0/a-25:0) (SMP0304169)

Organism: Mus musculus
Category: Metabolite Pathway / Metabolic

Summary:
Cardiolipin (CL) is an important component of the inner mitochondrial membrane where it constitutes about 20% of the total lipid composition. It is essential for the optimal function of numerous enzymes that are involved in mitochondrial energy metabolism (Wikipedia). Cardiolipin biosynthesis occurs mainly in the mitochondria, but there also exists an alternative synthesis route for CDP-diacylglycerol that takes place in the endoplasmic reticulum. This second route may supplement this pathway. All membrane-localized enzymes are coloured dark green in the image. First, dihydroxyacetone phosphate (or glycerone phosphate) from glycolysis is used by the cytosolic enzyme glycerol-3-phosphate dehydrogenase [NAD(+)] to synthesize sn-glycerol 3-phosphate. Second, the mitochondrial outer membrane enzyme glycerol-3-phosphate acyltransferase esterifies an acyl-group to the sn-1 position of sn-glycerol 3-phosphate to form 1-acyl-sn-glycerol 3-phosphate (lysophosphatidic acid or LPA). Third, the enzyme 1-acyl-sn-glycerol-3-phosphate acyltransferase converts LPA into phosphatidic acid (PA or 1,2-diacyl-sn-glycerol 3-phosphate) by esterifying an acyl-group to the sn-2 position of the glycerol backbone. PA is then transferred to the inner mitochondrial membrane to continue cardiolipin synthesis. Fourth, magnesium-dependent phosphatidate cytidylyltransferase catalyzes the conversion of PA into CDP-diacylglycerol. Fifth, CDP-diacylglycerol--glycerol-3-phosphate 3-phosphatidyltransferase synthesizes phosphatidylglycerophosphate (PGP). Sixth, phosphatidylglycerophosphatase and protein-tyrosine phosphatase dephosphorylates PGP to form phosphatidylglycerol (PG). Last, cardiolipin synthase catalyzes the synthesis of cardiolipin by transferring a phosphatidyl group from a second CDP-diacylglycerol to PG. It requires a divalent metal cation cofactor.

Reactions among these elements:
1. Dihydroxyacetone phosphate + NADH => Glycerol 3-phosphate + NAD; catalysed by Glycerol-3-phosphate dehydrogenase [NAD(+)], cytoplasmic (Gpd1)
2. Octanoyl-CoA + Glycerol 3-phosphate => Coenzyme A + LysoPA(8:0/0:0); catalysed by Glycerol-3-phosphate acyltransferase (Gpam)

Proteins:
Glycerol-3-phosphate dehydrogenase [NAD(+)], cytoplasmic (Gpd1, P13707); Glycerol-3-phosphate dehydrogenase [NAD(+)], cytoplasmic (Gpd1, Q5DTS5); 1-Acyl-sn-glycerol-3-phosphate acyltransferase epsilon (Agpat5, Q9D1E8); 1-acyl-sn-glycerol-3-phosphate acyltransferase epsilon (Agpat5, Q8CGN6); Phosphatidate cytidylyltransferase 2 (Cds2, Q99L43); Phosphatidate cytidylyltransferase 2 (Cds2, Q6NSU1); CDP-diacylglycerol--glycerol-3-phosphate 3-phosphatidyltransferase, mitochondrial (Pgs1, Q8BHF7); CDP-diacylglycerol--glycerol-3-phosphate 3-phosphatidyltransferase, mitochondrial (Pgs1, Q8R4R7); Phosphatidylglycerophosphatase and protein-tyrosine phosphatase 1 (Ptpmt1, Q66GT5); Phosphatidylglycerophosphatase and protein-tyrosine phosphatase 1 (Ptpmt1, Q9D622); Glycerol-3-phosphate acyltransferase; Cardiolipin synthase

Genes in the diagram:
Gpam, Crls1

Metabolites:
Coenzyme A; Cytidine monophosphate; Cytidine triphosphate; Decanoyl-CoA; Dihydroxyacetone phosphate; Glycerol 3-phosphate; Hydrogen Ion; LysoPA(8:0/0:0); NAD; NADH; Octanoyl-CoA; PA(8:0/10:0); PG(16:0/16:0); Phosphate; Pyrophosphate; Water

References:
PMID 3027100, PMID 3755721, PMID 3015943, PMID 1721057, PMID 16682971, PMID 16141072